Path2Models BMID000000142288: Peptidoglycan biosynthesis
Organism: Riemerella anatipestifer RA-CH-1
14 reactions and 10 genes.
The model assigns no subsystems; reactions are grouped by the KEGG pathway of their KEGG reaction, so a group may be only a fragment of its pathway. Arrows are two-way because the pipeline did not curate directions.

1. UDP-N-acetylmuramoyl-L-alanyl-D-glutamyl-meso-2,6-diaminoheptanedioate:D-alanyl-D-alanine ligase(ADP-forming), EC 6.3.2.10, 6.3.2.15
   H(+) + UDP-N-acetylmuramoyl-L-alanyl-D-glutamyl-6-carboxy-L-lysyl-D-alanyl-D-alanine + ADP + phosphate <=> UDP-N-acetylmuramoyl-L-alanyl-D-gamma-glutamyl-meso-2,6-diaminoheptanedioate(4-) + ATP + D-alanyl-D-alanine  (intracellular)
   Genes: B739_2034

2. D-alanine:D-alanine ligase (ADP-forming), EC 6.3.2.4
   H(+) + D-alanyl-D-alanine + ADP + phosphate <=> 2 D-alanine zwitterion + ATP  (intracellular)
   Genes: B739_0293

3. UDP-N-acetylmuramoyl-L-alanyl-D-glutamyl-L-lysine:alanyl-D-alanine ligase (ADP-forming), EC 6.3.2.10
   H(+) + ADP + UDP-N-acetyl-alpha-D-muramoyl-L-alanyl-gamma-D-glutamyl-L-lysyl-D-alanyl-D-alanine + phosphate <=> ATP + D-alanyl-D-alanine + UDP-N-acetylmuramoyl-L-alanyl-D-gamma-glutamyl-L-lysine(3-)  (intracellular)
   Genes: B739_2034

4. UDP-N-acetylmuramoyl-L-alanyl-D-glutamate:(L)-meso-2,6-diaminoheptanedioate gamma-ligase (ADP-forming), EC 6.3.2.13
   H(+) + UDP-N-acetylmuramoyl-L-alanyl-D-gamma-glutamyl-meso-2,6-diaminoheptanedioate(4-) + ADP + phosphate <=> ATP + meso-2,6-diaminopimelic acid dizwitterion + UDP-N-acetylmuramoyl-L-alanyl-D-glutamate(4-)  (intracellular)
   Genes: B739_0846

5. UDP-N-acetylmuramoyl-L-alanine:D-glutamate ligase(ADP-forming), EC 6.3.2.9
   H(+) + ADP + phosphate + UDP-N-acetylmuramoyl-L-alanyl-D-glutamate(4-) <=> UDP-N-acetylmuramoyl-L-alaninate(3-) + ATP + D-glutamate  (intracellular)
   Genes: B739_0848

6. UDP-N-acetylmuramate:L-alanine ligase (ADP-forming), EC 6.3.2.8
   H(+) + UDP-N-acetylmuramoyl-L-alaninate(3-) + ADP + phosphate <=> ATP + L-alanine zwitterion + UDP-N-acetyl-alpha-D-muramate  (intracellular)
   Genes: B739_0851

7. UDP-N-acetylmuramate:NADP+ oxidoreductase, EC 1.1.1.158
   H(+) + NADH(2-) + UDP-N-acetyl-3-O-(1-carboxylatovinyl)-alpha-D-glucosamine <=> UDP-N-acetyl-alpha-D-muramate + NAD(+)  (intracellular)
   Genes: B739_0736

8. UDP-N-acetylmuramate:NADP+ oxidoreductase, EC 1.1.1.158
   H(+) + UDP-N-acetyl-3-O-(1-carboxylatovinyl)-alpha-D-glucosamine + NADPH <=> NADP(+) + UDP-N-acetyl-alpha-D-muramate  (intracellular)
   Genes: B739_0736

9. undecaprenyl-diphosphate phosphohydrolase, EC 3.6.1.27
   H2O + Undecaprenyl diphosphate <=> H(+) + ditrans,octacis-undecaprenyl phosphate + phosphate  (intracellular)
   Genes: B739_2105

10. UDPMurAc(oyl-L-Ala-D-gamma-Glu-L-Lys-D-Ala-D-Ala):undecaprenyl-phosphate phospho-N-acetylmuramoyl-pentapeptide-transferase, EC 2.7.8.13
   undecaprenyldiphosphonato-N-acetylmuramoyl-L-alanyl-D-gamma-glutamyl-L-lysyl-D-alanyl-D-alanine + UMP(2-) <=> UDP-N-acetyl-alpha-D-muramoyl-L-alanyl-gamma-D-glutamyl-L-lysyl-D-alanyl-D-alanine + ditrans,octacis-undecaprenyl phosphate  (intracellular)
   Genes: B739_0847

11. UDP-N-acetylmuramoyl-L-alanyl-gamma-D-glutamyl-meso-2,6-diaminopimeloyl-D-alanyl-D-alanine:undecaprenyl-phosphate phospho-N-acetylmuramoyl-pentapeptide-transferase, EC 2.7.8.13
   UDP-N-acetylmuramoyl-L-alanyl-D-glutamyl-6-carboxy-L-lysyl-D-alanyl-D-alanine + ditrans,octacis-undecaprenyl phosphate <=> N-acetylmuramoyl-L-alanyl-D-glutamyl-meso-2,6-diaminopimelyl-D-alanyl-D-alanine-diphosphoundecaprenol + UMP(2-)  (intracellular)
   Genes: B739_0847

12. UDP-N-acetyl-D-glucosamine:undecaprenyl-diphospho-N-acetylmuramoyl-L-alanyl-gamma-D-glutamyl-meso-2,6-diaminopimeloyl-D-alanyl-D-alanine 4-beta-N-acetylglucosaminlytransferase, EC 2.4.1.227
   H(+) + N-acetylmuramoyl-L-alanyl-D-glutamyl-meso-2,6-diaminopimelyl-D-alanyl-D-alanine-diphosphoundecaprenyl-N-acetylglucosamine + UDP <=> N-acetylmuramoyl-L-alanyl-D-glutamyl-meso-2,6-diaminopimelyl-D-alanyl-D-alanine-diphosphoundecaprenol + UDP-N-acetyl-alpha-D-glucosamine(2-)  (intracellular)
   Genes: B739_0850

13. Phosphoenolpyruvate:UDP-N-acetyl-D-glucosamine 1-carboxyvinyl-transferase, EC 2.5.1.7
   UDP-N-acetyl-alpha-D-glucosamine(2-) + phosphoenolpyruvate <=> UDP-N-acetyl-3-O-(1-carboxylatovinyl)-alpha-D-glucosamine + phosphate  (intracellular)
   Genes: B739_0742

14. UDP-N-acetyl-D-glucosamine:N-acetyl-alpha-D-muramyl(oyl-L-Ala-gamma-D-Glu-L-Lys-D-Ala-D-Ala)-diphosphoundecaprenol 4-beta-N-acetylglucosaminlytransferase, EC 2.4.1.227
   H(+) + undecaprenyldiphosphonato-N-acetyl-(N-acetylglucosaminyl)muramoyl-L-alanyl-gamma-D-glutamyl-L-lysyl-D-alanyl-D-alanine + UDP <=> undecaprenyldiphosphonato-N-acetylmuramoyl-L-alanyl-D-gamma-glutamyl-L-lysyl-D-alanyl-D-alanine + UDP-N-acetyl-alpha-D-glucosamine(2-)  (intracellular)
   Genes: B739_0850